Urea cycle in Escherichia coli KTE102
Subsystem of AGORA2 Escherichia coli KTE102, a genome-scale metabolic model of Escherichia coli KTE102, version 2.01. It holds 10 reactions and 21 genes.

1. N-acetylglutamate synthase (ACGS), EC 2.3.1.1
   Acetyl-CoA + L-glutamate => N-acetyl-L-glutamate(2-) + CoA + H+  (cytosol)
   Genes: 1182701.3.4383_1.peg

2. Acetylornithine deacetylase, reversible (ACODAr), EC 3.5.1.14, 3.5.1.16
   N(2)-acetyl-L-ornithine + H2O <=> Acetate + Ornithine  (cytosol)
   Genes: 1182701.3.247_8.peg or 1182701.3.2781_14.peg or 1182701.3.3189_10.peg or 1182701.3.4212_14.peg

3. Glycine Amidinotransferase, Cytosolic (GLYAMDTRc), EC 2.1.4.1
   L-arginine + Glycine <=> guanidinoacetic acid + Ornithine  (cytosol)
   Genes: A1WO_RS03995 or A1WO_RS12185 or A1WO_RS18515 or A1WO_RS15850

4. ornithine carbamoyltransferase (OCBT), EC 2.1.3.3
   Carbamoyl phosphate + Ornithine <=> L-citrulline + H+ + phosphate  (cytosol)
   Genes: 1182701.3.1124_21.peg or 1182701.3.1321_21.peg

5. Ornithine Decarboxylase (ORNDC), EC 4.1.1.17
   H+ + Ornithine => CO2 + Putrescine  (cytosol)
   Genes: (A1WO_RS01570 or WP_016244400.1 or WP_016245082.1 or A1WO_RS12805) or (A1WO_RS01995 or WP_016245054.1)

6. Spermidine Synthase (SPMS), EC 2.5.1.16
   S-Adenosylmethioninamine + Putrescine => 5-Methylthioadenosine + H+ + Spermidine  (cytosol)
   Genes: A1WO_RS15380

7. N-acetyl-g-glutamyl-phosphate reductase (AGPR), EC 1.2.1.38
   2-acetamido-5-oxopentanoate + NADP+ + phosphate <=> N-acetyl-L-gamma-glutamyl phosphate(3-) + H+ + NADPH  (cytosol)
   Genes: 1182701.3.898_5.peg

8. Arginase (ARGN), EC 3.5.3.1
   L-arginine + H2O => Ornithine + Urea  (cytosol)
   Genes: WP_071587084.1

9. L-Glutamate 5-Semialdehyde Dehydratase (Spontaneous) (G5SADs)
   L-Glutamate 5-semialdehyde => 1-Pyrroline-5-carboxylate + H2O + H+  (cytosol)

10. L-Glutamine:Pyruvate Aminotransferase (r0156), EC 2.6.1.15
   L-glutamine + Pyruvate => 2-oxoglutaramate + L-alanine  (cytosol)
   Genes: WP_000069226.1

Genes: 1182701.3.4383_1.peg, 1182701.3.247_8.peg, 1182701.3.2781_14.peg, 1182701.3.3189_10.peg, 1182701.3.4212_14.peg, 1182701.3.898_5.peg, WP_071587084.1, A1WO_RS03995, A1WO_RS12185, A1WO_RS18515, A1WO_RS15850, 1182701.3.1124_21.peg, 1182701.3.1321_21.peg, A1WO_RS01570, WP_016244400.1, WP_016245082.1, A1WO_RS12805, A1WO_RS01995, WP_016245054.1, A1WO_RS15380, WP_000069226.1